Organism: Saccharomyces cerevisiae S288C
Source: YMDB

Proteins:
Probable 1-acyl-sn-glycerol-3-phosphate acyltransferase (SLC1, YDL052C, P33333); Glycerol-3-phosphate O-acyltransferase 1 (GPT1, YBL011W, P32784); Glycerol-3-phosphate O-acyltransferase 2 (GPT2, YKR067W, P36148); Lysophospholipid acyltransferase (ALE1, YOR175C, Q08548); CDP-diacylglycerol--glycerol-3-phosphate 3-phosphatidyltransferase (PGS1, YCL004W, P25578); Phosphatidate cytidylyltransferase (CDS1, YBR029C, P38221); Cardiolipin synthase (CRD1, YDL142C, Q07560); Lipase 5 (TGL5, YOR081C, Q12043); Lipase 4 (TGL4, YKR089C, P36165); Phosphatidylglycerophosphatase GEP4, mitochondrial (GEP4, YHR100C, P38812); Taz1p (N1NWI7); Cld1p (N1P9W4); Mitochondrial distribution and morphology protein 35 (MDM35, YKL053C-A, O60200); Mitochondrial distribution and morphology protein 10 (MDM10, YAL010C, P18409); Maintenance of mitochondrial morphology protein 1 (MMM1, YLL006W, P41800); Mitochondrial distribution and morphology protein 34 (MDM34, YGL219C, P53083); Phosphatidate cytidylyltransferase, mitochondrial (TAM41, YGR046W, P53230); Protein UPS1, mitochondrial (UPS1, YLR193C, Q05776); Lysophosphatidic acid:oleoyl-CoA acyltransferase 1 (LOA1, YPR139C, Q06508); Mitochondrial distribution and morphology protein 12 (MDM12, YOL009C, Q92328)

Metabolites:
Coenzyme A; Glycerol 3-phosphate; Pyrophosphate; LPA(16:0/0:0); Cytidine triphosphate; Palmityl-CoA; Dihydroxyacetone phosphate; Cytidine monophosphate; NADPH; NADP; hexadec-2-enoyl-CoA; palmitoyl-CoA; hydron; water; phosphate; PA(16:0/16:1(9Z)); CL(10:0/10:0/18:0/24:1(11Z)); 1-MLCL(0:0/10:0/10:0/18:0); 2-MLCL(10:0/10:0/18:0/0:0); CDP-DG(10:0/10:0); CDP-DG(18:0/24:1(11Z)); PA(10:0/10:0); Glycerone phosphate; PG(10:0/10:0); PGP(10:0/10:0)

Reactions of these enzymes among the pathway's metabolites:
1. PA(10:0/10:0) + Hydrogen Ion + Cytidine triphosphate => Pyrophosphate + CDP-DG(10:0/10:0); enzyme: Phosphatidate cytidylyltransferase (CDS1), Phosphatidate cytidylyltransferase, mitochondrial (TAM41)
2. CDP-DG(10:0/10:0) + Glycerol 3-phosphate => PGP(10:0/10:0) + hydron + Cytidine monophosphate; enzyme: CDP-diacylglycerol--glycerol-3-phosphate 3-phosphatidyltransferase (PGS1)
3. PGP(10:0/10:0) + water => phosphate + PG(10:0/10:0); enzyme: Phosphatidylglycerophosphatase GEP4, mitochondrial (GEP4)
4. PG(10:0/10:0) + CDP-DG(18:0/24:1(11Z)) => Cytidine monophosphate + Hydrogen Ion + CL(10:0/10:0/18:0/24:1(11Z)); enzyme: Cardiolipin synthase (CRD1)
5. CL(10:0/10:0/18:0/24:1(11Z)) => 1-MLCL(0:0/10:0/10:0/18:0); enzyme: Cld1p (N1P9W4)
6. 2-MLCL(10:0/10:0/18:0/0:0) => CL(10:0/10:0/18:0/24:1(11Z)); enzyme: Taz1p (N1NWI7)

Pathway: Cardiolipin Biosynthesis CL(10:0/10:0/18:0/24:1(11Z)) (PW003586)